new_model_v2 (LewisLabUCSD/celegans_reconciliation): Ascorbate and aldarate metabolism
Organism: an organism or community that the file does not name
3 reactions and 4 genes.

- O2 + myo-Inositol -> H+ + H2O + D-Glucuronate in the cytosol. myo-Inositol:oxygen oxidoreductase, encoded by C54E4.5.
- H+ + D-Glucuronate <-> H2O + D-glucurono-6,3-lactone in the cytosol. uronolactonase, encoded by unknown gene.
- 2 H2O + Nicotinamide adenine dinucleotide + D-glucurono-6,3-lactone <-> 3 H+ + Nicotinamide adenine dinucleotide - reduced + D-Glucarate in the cytosol. D-Glucuronolactone:NAD+ oxidoreductase, encoded by (K04F1.15 or T05H4.13) or F54D8.32.

Genes: C54E4.5, K04F1.15, T05H4.13, F54D8.32